One subsystem of R_intestinalis_L182 (cumbof/muODE), a genome-scale metabolic model of an organism or community that the file does not name: 5 reactions and 3 genes.

1. dTTP:alpha-D-glucose-1-phosphate thymidylyltransferase, EC 2.7.7.24
   Glucose-1-phosphate + TTP <-> PPi + dTDPglucose  (cytosol)
   Genes: LR027880_1_726

2. dTDPglucose 4,6-hydro-lyase, EC 4.2.1.46
   dTDPglucose -> H2O + dTDP-4-oxo-6-deoxy-D-glucose  (cytosol)
   Genes: LR027880_1_725

3. dTDP-4-acetamido-4,6-dideoxy-D-glucose:2-oxoglutarate aminotransferase, EC 2.6.1.33
   H+ + 2-Oxoglutarate + CoA + dTDP-4-acetamido-4,6-dideoxy-D-glucose <-> L-Glutamate + Acetyl-CoA + dTDP-4-oxo-6-deoxy-D-glucose  (cytosol)
   Genes: LR027880_1_3643

4. dTDP-4-amino-4,6-dideoxy-D-glucose:2-oxoglutarate aminotransferase, EC 2.6.1.33
   2-Oxoglutarate + dTDP-4-amino-4,6-dideoxy-D-glucose <-> L-Glutamate + dTDP-4-oxo-6-deoxy-D-glucose  (cytosol)
   Genes: LR027880_1_3643

5. dTDP-4-amino-4,6-dideoxy-D-galactose:2-oxoglutarate aminotransferase, EC 2.6.1.59
   2-Oxoglutarate + dTDP-4-amino-4,6-dideoxy-D-galactose <-> L-Glutamate + dTDP-4-oxo-6-deoxy-D-glucose  (cytosol)
   Genes: LR027880_1_3643

Subsystem: dTDP-N-acetylviosamine biosynthesis